A KEGG organism pathway
Organism: Thermotoga maritima Tma100 (Prokaryotes > Bacteria > Thermotogota > Thermotoga)
The steps and any description are KEGG's general ones. This genome's genes are matched to them by orthology.

Reactions:
* L-Glutamate => L-Glutamyl 5-phosphate. ATP + L-Glutamate <=> ADP + L-Glutamyl 5-phosphate (R00239, EC 2.7.2.11). Catalysed by glutamate 5-kinase: THMB_0301.
* L-Glutamyl 5-phosphate => L-Glutamate 5-semialdehyde. L-Glutamate 5-semialdehyde + Orthophosphate + NADP+ <=> L-Glutamyl 5-phosphate + NADPH + H+ (R03313, EC 1.2.1.41). Catalysed by glutamate-5-semialdehyde dehydrogenase: proA (THMB_0300).

This pathway is Carbapenem biosynthesis - Thermotoga maritima Tma100.
KEGG pathway tmq00332
Class: Metabolism > Biosynthesis of other secondary metabolites

Carbapenems are broad-spectrum beta-lactam antibiotics, which are often considered as the antibiotics of last resort. A naturally occurring carbapenem, thienamycin, was first discovered in Streptomyces cattleya. This diagram shows how a simple carbapenem, carbapenem-3-carboxylate, is synthesized from malonyl-CoA and pyrroline-5-carboxylate. For structurally complex carbapenems, such as thienamycin, olivanic acid, epi-thienamycin and carbapenems of the OA-6129 group, uncertainty remains about the mechanism and timing for the inversion of the C-5 carbapenam bridgehead, the desaturation of the C-2/C-3 bond and the attachment of the C-2 and C-6 side chains.
